Valine, leucine and isoleucine degradation in an organism or community that the file does not name
Subsystem of AcholeplasmataceaeBacterium.mdl (vicru93/Community-scale-metabolic-modelling-in-AD), a genome-scale metabolic model of an organism or community that the file does not name. It holds 6 reactions and 5 genes.
The model file names no subsystems; reactions are grouped by the subsystem or pathway that their identifiers have in BiGG, VMH, KEGG or MetaCyc, so a group may be only a fragment of its pathway.

reaction | equation | compartment | EC | gene rule | PMID
L-Isoleucine:2-oxoglutarate aminotransferase | 2-Oxoglutarate + L-Isoleucine <-> L-Glutamate + 3MOP | cytosol | 2.6.1.42 | REF_Acholeplasmataceae_bacterium_RAST.CDS.616_mRNA and REF_Acholeplasmataceae_bacterium_RAST.CDS.616 | -
L-Valine:2-oxoglutarate aminotransferase | 2-Oxoglutarate + L-Valine <-> L-Glutamate + 3-Methyl-2-oxobutanoate | cytosol | 2.6.1.6, 2.6.1.42 | REF_Acholeplasmataceae_bacterium_RAST.CDS.616_mRNA and REF_Acholeplasmataceae_bacterium_RAST.CDS.616 | -
L-Leucine:2-oxoglutarate aminotransferase | 2-Oxoglutarate + L-Leucine <-> L-Glutamate + 4MOP | cytosol | 2.6.1.6, 2.6.1.42, 2.6.1.67 | REF_Acholeplasmataceae_bacterium_RAST.CDS.616_mRNA and REF_Acholeplasmataceae_bacterium_RAST.CDS.616 | -
L-leucine:NAD+ oxidoreductase(deaminating) | H2O + NAD + L-Leucine <-> NADH + NH3 + H+ + 4MOP | cytosol | 1.4.1.9 | REF_Acholeplasmataceae_bacterium_RAST.CDS.99 and REF_Acholeplasmataceae_bacterium_RAST.CDS.99_mRNA | -
L-Valine:NAD+ oxidoreductase(deaminating) | H2O + NAD + L-Valine <-> NADH + NH3 + H+ + 3-Methyl-2-oxobutanoate | cytosol | 1.4.1.-, 1.4.1.9, 1.4.1.23 | REF_Acholeplasmataceae_bacterium_RAST.CDS.99 and REF_Acholeplasmataceae_bacterium_RAST.CDS.99_mRNA | -
acetyl-CoA:propanoyl-CoA 2-C-acetyltransferase | Acetyl-CoA + Propionyl-CoA <-> CoA + 2-Methylacetoacetyl-CoA | cytosol | 2.3.1.9, 2.3.1.16 | REF_Acholeplasmataceae_bacterium_RAST.CDS.698 | -

Genes: REF_Acholeplasmataceae_bacterium_RAST.CDS.616_mRNA, REF_Acholeplasmataceae_bacterium_RAST.CDS.616, REF_Acholeplasmataceae_bacterium_RAST.CDS.99, REF_Acholeplasmataceae_bacterium_RAST.CDS.99_mRNA, REF_Acholeplasmataceae_bacterium_RAST.CDS.698